Amino sugar and nucleotide sugar metabolism in Amylolactobacillus amylophilus DSM 20533 = JCM 1125
Subsystem of Lactobacillus amylophilus DSM 20533 = JCM 1125 (Tjmoutinho/Lactobacillus), a genome-scale metabolic model of Amylolactobacillus amylophilus DSM 20533 = JCM 1125. It holds 12 reactions and 10 genes.
The model file names no subsystems; reactions are grouped by the subsystem or pathway that their identifiers have in BiGG, VMH, KEGG or MetaCyc, so a group may be only a fragment of its pathway.

1. CDP-3,6-dideoxy-D-glucose 2-epimerase, EC 5.1.3.10
   CDPparatose <=> CDPtyvelose  (cytosol)
   Genes: 1423721_._4_._peg_._287

2. N-Acetyl-D-glucosamine 1-phosphate 1,6-phosphomutase, EC 5.4.2.3
   N-Acetyl-D-glucosamine 6-phosphate <=> N-Acetyl-D-glucosamine1-phosphate  (cytosol)
   Genes: 1423721_._4_._peg_._1419

3. UTP:N-acetyl-alpha-D-glucosamine-1-phosphate uridylyltransferase, EC 2.7.7.23
   UTP + N-Acetyl-D-glucosamine1-phosphate <=> PPi + UDP-N-acetylglucosamine  (cytosol)
   Genes: 1423721_._4_._peg_._1092 and 1423721_._4_._peg_._1092

4. UDP-N-acetyl-D-glucosamine 2-epimerase, EC 3.2.1.183, 5.1.3.14
   H2O + UDP-N-acetylglucosamine => UDP + N-Acetyl-D-mannosamine  (cytosol)
   Genes: 1423721_._4_._peg_._287

5. UDP-N-acetyl-D-glucosamine 4-epimerase, EC 5.1.3.2, 5.1.3.7
   UDP-N-acetylglucosamine <=> UDP-N-acetyl-D-galactosamine  (cytosol)
   Genes: 1423721_._4_._peg_._1222

6. UDP-N-acetyl-D-glucosamine 2-epimerase, EC 5.1.3.14
   UDP-N-acetylglucosamine <=> UDP-N-acetyl-D-mannosamine  (cytosol)
   Genes: 1423721_._4_._peg_._287

7. Phosphoenolpyruvate:UDP-N-acetyl-D-glucosamine 1-carboxyvinyl-transferase, EC 2.5.1.7
   UDP-N-acetylglucosamine + Phosphoenolpyruvate <=> Phosphate + UDP-N-acetylglucosamine enolpyruvate  (cytosol)
   Genes: 1423721_._4_._peg_._1081

8. UDP-N-acetylmuramate:NADP+ oxidoreductase, EC 1.1.1.158, 1.3.1.98
   NADP + UDP-MurNAc <=> NADPH + H+ + UDP-N-acetylglucosamine enolpyruvate  (cytosol)
   Genes: 1423721_._4_._peg_._403

9. N-Acetyl-D-glucosamine-6-phosphate amidohydrolase, EC 3.5.1.25
   H2O + N-Acetyl-D-glucosamine 6-phosphate <=> Acetate + D-Glucosamine phosphate  (cytosol)
   Genes: 1423721_._4_._peg_._238

10. D-glucosamine-6-phosphate aminohydrolase (ketol isomerizing), EC 3.5.99.6
   H2O + D-Glucosamine phosphate => NH3 + D-fructose-6-phosphate  (cytosol)
   Genes: 1423721_._4_._peg_._1548

11. D-Glucosamine 1-phosphate 1,6-phosphomutase, EC 5.4.2.10
   D-Glucosamine1-phosphate <=> D-Glucosamine phosphate  (cytosol)
   Genes: 1423721_._4_._peg_._367 or 1423721_._4_._peg_._411

12. Acetyl-CoA:D-glucosamine-1-phosphate N-acetyltransferase, EC 2.3.1.157
   Acetyl-CoA + D-Glucosamine1-phosphate => CoA + H+ + N-Acetyl-D-glucosamine1-phosphate  (cytosol)
   Genes: 1423721_._4_._peg_._1092 and 1423721_._4_._peg_._1092